filtered-Reactions.tbl (DriesClose/Validation-PaRMMoSaHN): Entner-Doudoroff pathway II (non-phosphorylative)
Organism: an organism or community that the file does not name
12 reactions and 5 genes.

reaction | equation | compartment | EC | gene rule | PMID
rxn01121_c0: D-gluconate hydro-lyase (2-dehydro-3-deoxy-D-gluconate-forming) | GLCN → H2O + 2-keto-3-deoxygluconate | cytosol | 4.2.1.140, 4.2.1.39 | KMAKEL_18090 | -
rxn02936_c0: 3-Phospho-D-erythronate hydro-lyase | 3-Phospho-D-erythronate ⇌ H2O + Phosphoenol-4-deoxy-3-tetrulosonate | cytosol | 4.2.1.11 | KMAKEL_01770 or KMAKEL_20325 | -
rxn08647_c0: ATP:(R)-glycerate 2-phosphotransferase | ATP + Glycerate → H+ + ADP + 2-Phospho-D-glycerate | cytosol | 2.7.1.31 | KMAKEL_10725 | -
rxn00459_c0: 2-phospho-D-glycerate hydro-lyase (phosphoenolpyruvate-forming) | 2-Phospho-D-glycerate ⇌ H2O + Phosphoenolpyruvate | cytosol | 4.2.1.11 | KMAKEL_01770 or KMAKEL_20325 | -
rxn00148_c0: ATP:pyruvate 2-O-phosphotransferase | H+ + ADP + Phosphoenolpyruvate → Pyruvate + ATP | cytosol | 2.7.1.40 | KMAKEL_13510 | -
rxn00304_c0: GTP:pyruvate 2-O-phosphotransferase | H+ + Phosphoenolpyruvate + GDP → Pyruvate + GTP | cytosol | 2.7.1.40 | KMAKEL_13510 | -
rxn00411_c0: CTP:pyruvate 2-O-phosphotransferase | H+ + Phosphoenolpyruvate + CDP → Pyruvate + CTP | cytosol | 2.7.1.40 | KMAKEL_13510 | -
rxn00460_c0: UTP:pyruvate 2-O-phosphotransferase | H+ + UDP + Phosphoenolpyruvate → Pyruvate + UTP | cytosol | 2.7.1.40 | KMAKEL_13510 | -
rxn00517_c0: ITP:pyruvate 2-O-phosphotransferase | H+ + Phosphoenolpyruvate + IDP → Pyruvate + ITP | cytosol | 2.7.1.40 | KMAKEL_13510 | -
rxn00840_c0: dATP:pyruvate 2-O-phosphotransferase | H+ + Phosphoenolpyruvate + dADP → Pyruvate + dATP | cytosol | 2.7.1.40 | KMAKEL_13510 | -
rxn01354_c0: dGTP:pyruvate 2-O-phosphotransferase | H+ + Phosphoenolpyruvate + dGDP → Pyruvate + dGTP | cytosol | 2.7.1.40 | KMAKEL_13510 | -
rxn01667_c0: NTP:pyruvate O2-phosphotransferase | H+ + Phosphoenolpyruvate + NDP → Pyruvate + NTP | cytosol | 2.7.1.40 | KMAKEL_13510 | -

Genes: KMAKEL_13510, KMAKEL_01770, KMAKEL_20325, KMAKEL_18090, KMAKEL_10725